AGORA2 Enterococcus faecium 1231502: Transport, extracellular (part 1 of 2)
Organism: Enterococcus faecium 1231502
158 reactions and 201 genes.

1. 1,2 diacylglycerol transport (extracellular to cytoplasm, n-C18:0) (12DGR180ti)
   1,2-Diacyl-sn-glycerol (dioctadecanoyl, n-C18:0) [extracellular space] => 1,2-Diacyl-sn-glycerol (dioctadecanoyl, n-C18:0) [cytosol]

2. 1,5-Diaminopentane (cadaverine) export (15DAPt)
   1,5-Diaminopentane [cytosol] => 1,5-Diaminopentane [extracellular space]

3. 2-Oxobutanoate transport via proton symport, reversible (2OBUTt2r)
   2-Oxobutanoate [extracellular space] + H+ [extracellular space] <=> 2-Oxobutanoate [cytosol] + H+ [cytosol]

4. Acetaldehyde Reversible Transport (ACALDt)
   Acetaldehyde [extracellular space] <=> Acetaldehyde [cytosol]
   MetaNetX MNXR95212

5. N-acetylglucosamine transport via proton symport irreversible (ACGAMt2)
   N-acetyl-D-glucosamine [extracellular space] + H+ [extracellular space] => N-acetyl-D-glucosamine [cytosol] + H+ [cytosol]

6. N-Acetyl-D-glucosamine transport via PEP:Pyr PTS (ACGApts), EC 2.7.1.69
   N-acetyl-D-glucosamine [extracellular space] + Phosphoenolpyruvate [cytosol] => N-acetyl-D-glucosamine 6-phosphate(2-) [cytosol] + Pyruvate [cytosol]
   Genes: (EFQG_RS08610 or EFQG_RS14680 or EFQG_RS19900) and (EFQG_RS19900 or EFQG_RS14680 or EFQG_RS08610) and unknown gene and EFQG_RS17210
   MetaNetX MNXR81468

7. R acetoin diffusion (ACTNdiff)
   (R)-Acetoin [extracellular space] <=> (R)-Acetoin [cytosol]

8. acetate transporter (ACtr)
   Acetate [extracellular space] <=> Acetate [cytosol]

9. Adenosine Transport Cnt3 (ADNCNT3tc)
   Adenosine [extracellular space] + H+ [extracellular space] <=> Adenosine [cytosol] + H+ [cytosol]
   MetaNetX MNXR491

10. Adenosylcobalamin transport via ABC system (ADOCBLabc)
   Adenosylcobalamin [extracellular space] + ATP [cytosol] + H2O [cytosol] => Adenosylcobalamin [cytosol] + ADP [cytosol] + H+ [cytosol] + phosphate [cytosol]
   Genes: 565657.5.65_58.peg
   MetaNetX MNXR79875

11. L-alanyl-L-aspartate transport via ABC system (ALAASPabc)
   L-alanyl-L-aspartate [extracellular space] + ATP [cytosol] + H2O [cytosol] => ADP [cytosol] + L-alanyl-L-aspartate [cytosol] + H+ [cytosol] + phosphate [cytosol]
   Genes: (EFQG_RS09255 or EFQG_RS13735) or (EFQG_RS13725 or EFQG_RS09265) or (EFQG_RS09250 or EFQG_RS13730) or (EFQG_RS13715 or EFQG_RS09270)
   MetaNetX MNXR66728

12. L-alanyl-L-glutamine transport via ABC system (ALAGLNabc)
   L-alanyl-L-glutamine [extracellular space] + ATP [cytosol] + H2O [cytosol] => ADP [cytosol] + L-alanyl-L-glutamine [cytosol] + H+ [cytosol] + phosphate [cytosol]
   Genes: (EFQG_RS13735 or EFQG_RS09255) or (EFQG_RS13725 or EFQG_RS09265) or (EFQG_RS09250 or EFQG_RS13730) or (EFQG_RS13715 or EFQG_RS09270)
   MetaNetX MNXR66733

13. L-alanyl-L-glutamate transport via ABC system (ALAGLUabc)
   L-alanyl-L-glutamate [extracellular space] + ATP [cytosol] + H2O [cytosol] => ADP [cytosol] + L-alanyl-L-glutamate [cytosol] + H+ [cytosol] + phosphate [cytosol]
   Genes: (EFQG_RS09255 or EFQG_RS13735) or (EFQG_RS13725 or EFQG_RS09265) or (EFQG_RS09250 or EFQG_RS13730) or (EFQG_RS13715 or EFQG_RS09270)
   MetaNetX MNXR27782

14. L-alanylglycine transport via ABC system (ALAGLYabc)
   L-alanylglycine [extracellular space] + ATP [cytosol] + H2O [cytosol] => ADP [cytosol] + L-alanylglycine [cytosol] + H+ [cytosol] + phosphate [cytosol]
   Genes: (EFQG_RS13735 or EFQG_RS09255) or (EFQG_RS09265 or EFQG_RS13725) or (EFQG_RS13730 or EFQG_RS09250) or (EFQG_RS09270 or EFQG_RS13715)
   MetaNetX MNXR66734

15. L-alanyl-L-histidine transport via ABC system (ALAHISabc)
   L-alanyl-L-histidine [extracellular space] + ATP [cytosol] + H2O [cytosol] => ADP [cytosol] + L-alanyl-L-histidine [cytosol] + H+ [cytosol] + phosphate [cytosol]
   Genes: (EFQG_RS13735 or EFQG_RS09255) or (EFQG_RS13725 or EFQG_RS09265) or (EFQG_RS09250 or EFQG_RS13730) or (EFQG_RS13715 or EFQG_RS09270)
   MetaNetX MNXR66735

16. L-alanyl-L-leucine transport via ABC system (ALALEUabc)
   L-alanyl-L-leucine [extracellular space] + ATP [cytosol] + H2O [cytosol] => ADP [cytosol] + L-alanyl-L-leucine [cytosol] + H+ [cytosol] + phosphate [cytosol]
   Genes: (EFQG_RS09255 or EFQG_RS13735) or (EFQG_RS13725 or EFQG_RS09265) or (EFQG_RS09250 or EFQG_RS13730) or (EFQG_RS13715 or EFQG_RS09270)
   MetaNetX MNXR66736

17. Transport of Alanine via Pat4 (ALAPAT4te)
   L-alanine [extracellular space] <=> L-alanine [cytosol]
   Genes: 565657.5.459.peg or 565657.5.588.peg or 565657.5.960.peg

18. L-alanyl-L-threonine transport via ABC system (ALATHRabc)
   L-alanyl-L-threonine [extracellular space] + ATP [cytosol] + H2O [cytosol] => ADP [cytosol] + L-alanyl-L-threonine [cytosol] + H+ [cytosol] + phosphate [cytosol]
   Genes: (EFQG_RS13735 or EFQG_RS09255) or (EFQG_RS09265 or EFQG_RS13725) or (EFQG_RS13730 or EFQG_RS09250) or (EFQG_RS13715 or EFQG_RS09270)
   MetaNetX MNXR79909

19. arbutin transport via PEP:Pyr PTS (ARBTpts)
   Arbutin [extracellular space] + Phosphoenolpyruvate [cytosol] => Arbutin 6-phosphate [cytosol] + Pyruvate [cytosol]
   Genes: EFQG_RS17210 and (EFQG_RS12075 or EFQG_RS10245) and (EFQG_RS10245 or EFQG_RS12075) and (EFQG_RS12075 or EFQG_RS10245) and unknown gene
   MetaNetX MNXR27756

20. L-arabinose transport via ABC system (ARBabc), EC 3.6.3.17
   L-arabinose [extracellular space] + ATP [cytosol] + H2O [cytosol] => ADP [cytosol] + L-arabinose [cytosol] + H+ [cytosol] + phosphate [cytosol]
   Genes: ((EFQG_RS18580 or EFQG_RS19725) and EFQG_RS18585 and (EFQG_RS18575 or EFQG_RS19720)) or EFQG_RS13785 or EFQG_RS07745 or EFQG_RS07740 or EFQG_RS07735
   MetaNetX MNXR774

21. L-arabinose transport via proton symport (ARBt2r)
   L-arabinose [extracellular space] + H+ [extracellular space] <=> L-arabinose [cytosol] + H+ [cytosol]
   Genes: EFQG_RS13430
   MetaNetX MNXR775

22. L arginine transport in via proton symport (ARGt2)
   L-arginine [extracellular space] + H+ [extracellular space] => L-arginine [cytosol] + H+ [cytosol]
   MetaNetX MNXR786

23. Y+Lat2 Utilized Transport (r1667)
   L-arginine [extracellular space] + Ornithine [cytosol] <=> L-arginine [cytosol] + Ornithine [extracellular space]
   Genes: 565657.5.1046.peg or 565657.5.147.peg or 565657.5.950.peg
   MetaNetX MNXR30738

24. arsenobetaine transport in via ABC system (ARSENBabc)
   Arsenobetaine [extracellular space] + ATP [cytosol] + H2O [cytosol] => ADP [cytosol] + Arsenobetaine [cytosol] + H+ [cytosol] + phosphate [cytosol]
   Genes: EFQG_RS13225 and EFQG_RS13220 and EFQG_RS13225
   MetaNetX MNXR79898

25. Biotin transport via ABC system (BTNabc)
   ATP [cytosol] + Biotin [extracellular space] + H2O [cytosol] => ADP [cytosol] + Biotin [cytosol] + H+ [cytosol] + phosphate [cytosol]
   Genes: 565657.5.438_16.peg
   MetaNetX MNXR27598

26. Calcium transport via proton antiport, irreversible (CAt4i)
   calcium(2+) [extracellular space] + H+ [cytosol] => calcium(2+) [cytosol] + H+ [extracellular space]
   MetaNetX MNXR1036

27. cadmium transport out via ABC system (CD2abc1), EC 3.6.3.3, 3.6.3.46
   ATP [cytosol] + Cadmium [cytosol] + H2O [cytosol] => ADP [cytosol] + Cadmium [extracellular space] + H+ [cytosol] + phosphate [cytosol]
   Genes: EFQG_RS17345 or EFQG_RS07590 or EFQG_RS17610 or EFQG_RS17585 or EFQG_RS17605
   MetaNetX MNXR19981

28. cadmium transport out via antiport, reversible (CD2t6r)
   Cadmium [cytosol] + H+ [extracellular space] + potassium [extracellular space] <=> Cadmium [extracellular space] + H+ [cytosol] + potassium [cytosol]
   Genes: EFQG_RS17115
   MetaNetX MNXR79902

29. potassium transport via uniport reversible (facilitated diffusion) (Kt1r)
   potassium [extracellular space] <=> potassium [cytosol]
   MetaNetX MNXR3189

30. potassium proton antiporter irreversible (Kt3)
   H+ [extracellular space] + potassium [cytosol] => H+ [cytosol] + potassium [extracellular space]
   Genes: (EFQG_RS13575 or EFQG_RS15495) or EFQG_RS17095

31. Zinc transport out via antiport (ZN2t4)
   H+ [extracellular space] + potassium [extracellular space] + Zinc [cytosol] <=> H+ [cytosol] + potassium [cytosol] + Zinc [extracellular space]
   Genes: EFQG_RS17115
   MetaNetX MNXR27629

32. zinc transport via ABC system (ZNabc), EC 3.6.3.5
   ATP [cytosol] + H2O [cytosol] + Zinc [extracellular space] => ADP [cytosol] + H+ [cytosol] + phosphate [cytosol] + Zinc [cytosol]
   Genes: EFQG_RS14885 and EFQG_RS14875 and EFQG_RS14880
   MetaNetX MNXR5385

33. cellobiose transport via PEPPyr PTS (CELBpts)
   cellobiose [extracellular space] + Phosphoenolpyruvate [cytosol] => 6-Phospho-beta-D-glucosyl-(1,4)-D-glucose [cytosol] + Pyruvate [cytosol]
   Genes: ((EFQG_RS10020 or EFQG_RS18550 or EFQG_RS19875 or EFQG_RS08595 or EFQG_RS08475 or EFQG_RS13335 or EFQG_RS10935 or EFQG_RS10040 or EFQG_RS14650) and (EFQG_RS18540 or EFQG_RS10035 or EFQG_RS10940)) or (EFQG_RS10030 or EFQG_RS10945 or EFQG_RS18530 or EFQG_RS15750)
   MetaNetX MNXR66727

34. L-cysteinylglycine transport via ABC system (CGLYabc)
   ATP [cytosol] + L-cysteinylglycine [extracellular space] + H2O [cytosol] => ADP [cytosol] + L-cysteinylglycine [cytosol] + H+ [cytosol] + phosphate [cytosol]
   Genes: (EFQG_RS09255 or EFQG_RS13735) or (EFQG_RS09265 or EFQG_RS13725) or (EFQG_RS09250 or EFQG_RS13730) or (EFQG_RS09270 or EFQG_RS13715)
   MetaNetX MNXR1130

35. choline transport via ABC system (CHLabc)
   ATP [cytosol] + Choline [extracellular space] + H2O [cytosol] => ADP [cytosol] + Choline [cytosol] + H+ [cytosol] + phosphate [cytosol]
   Genes: EFQG_RS09680 and EFQG_RS09685 and EFQG_RS09670 and EFQG_RS09675
   MetaNetX MNXR1145

36. choline transport via proton symport, reversible (CHLt2r)
   Choline [extracellular space] + H+ [extracellular space] <=> Choline [cytosol] + H+ [cytosol]
   Genes: EFQG_RS13585
   MetaNetX MNXR1146

37. Choline ABC transport (CHOLabc)
   ATP [cytosol] + Choline sulfate [extracellular space] + H2O [cytosol] => ADP [cytosol] + Choline sulfate [cytosol] + H+ [cytosol] + phosphate [cytosol]
   Genes: EFQG_RS09680 and EFQG_RS09670 and EFQG_RS09675 and EFQG_RS09685
   MetaNetX MNXR1157

38. CO2 Transporter via Diffusion (CO2t)
   CO2 [extracellular space] <=> CO2 [cytosol]
   MetaNetX MNXR96810

39. cobalt transport in/out via permease (no H+) (COBALTt5)
   Co2+ [cytosol] <=> Co2+ [extracellular space]
   Genes: EFQG_RS11070 or EFQG_RS20485
   MetaNetX MNXR82021

40. L-carnitine transport via ABC system (CRNabc)
   ATP [cytosol] + L-Carnitine [extracellular space] + H2O [cytosol] => ADP [cytosol] + L-Carnitine [cytosol] + H+ [cytosol] + phosphate [cytosol]
   Genes: EFQG_RS09680 and EFQG_RS09675 and EFQG_RS09670 and EFQG_RS09685
   MetaNetX MNXR93923

41. Crotono-betaine ABC transport (CTBTabc)
   ATP [cytosol] + crotonobetaine [extracellular space] + H2O [cytosol] => ADP [cytosol] + crotonobetaine [cytosol] + H+ [cytosol] + phosphate [cytosol]
   Genes: EFQG_RS13220 and EFQG_RS13225 and EFQG_RS13225
   MetaNetX MNXR1315

42. D-Alanine Transport via Proton Symport (DALAt2r)
   D-alanine [extracellular space] + H+ [extracellular space] <=> D-alanine [cytosol] + H+ [cytosol]
   Genes: (EFQG_RS09480 or EFQG_RS10095) or ((EFQG_RS09480 or EFQG_RS10095) and unknown gene)
   MetaNetX MNXR97135

43. Gemcitabine (2,2-difluorodeoxycytidine) Purine nucleoside ABC transporter (DFDCYTDabc)
   ATP [cytosol] + Gemcitabine [extracellular space] + H2O [cytosol] => ADP [cytosol] + Gemcitabine [cytosol] + H+ [cytosol] + phosphate [cytosol]

44. 2,2-Difluorodeoxyuridine export (DFDURIte)
   2,2-Difluorodeoxyuridine [cytosol] => 2,2-Difluorodeoxyuridine [extracellular space]

45. L-Dopa/Dopamine antiport (DOPA34DHPHEt)
   L-dopa [extracellular space] + Dopamine [cytosol] <=> L-dopa [cytosol] + Dopamine [extracellular space]
   Genes: 565657.5.587.peg or 565657.5.651.peg

46. L-Dopa/Dopamine antiport via Na+ and proton (DOPA34DHPHEt6)
   L-dopa [extracellular space] + Dopamine [cytosol] + H+ [cytosol] + Sodium [extracellular space] <=> L-dopa [cytosol] + Dopamine [extracellular space] + H+ [extracellular space] + Sodium [cytosol]
   Genes: 565657.5.652.peg

47. Deoxyribose transport via ABC system (DRIBabc)
   ATP [cytosol] + 2-deoxy-D-ribose [extracellular space] + H2O [cytosol] => ADP [cytosol] + 2-deoxy-D-ribose [cytosol] + H+ [cytosol] + phosphate [cytosol]
   Genes: unknown genes and EFQG_RS10590 and unknown gene
   MetaNetX MNXR53371

48. d_Serine transport via proton symport (DSERt2r)
   H+ [extracellular space] + D-serine [extracellular space] <=> H+ [cytosol] + D-serine [cytosol]
   Genes: EFQG_RS10095 or EFQG_RS09480
   MetaNetX MNXR1803

49. D-Lactate Transport via Proton Symport (D_LACt2)
   H+ [extracellular space] + D-lactate [extracellular space] <=> H+ [cytosol] + D-lactate [cytosol]
   MetaNetX MNXR97838

50. ethanol reversible transport via proton symport (ETOHt2r)
   Ethanol [extracellular space] + H+ [extracellular space] <=> Ethanol [cytosol] + H+ [cytosol]

51. iron (II) transport via ABC system (FE2abc)
   ATP [cytosol] + Fe2+ [extracellular space] + H2O [cytosol] => ADP [cytosol] + Fe2+ [cytosol] + H+ [cytosol] + phosphate [cytosol]
   Genes: feoB [WP_002287799.1] or EFQG_RS13205
   MetaNetX MNXR2211

52. iron (III) transport via ABC system (FE3abc), EC 3.6.3.30
   ATP [cytosol] + Fe3+ [extracellular space] + H2O [cytosol] => ADP [cytosol] + Fe3+ [cytosol] + H+ [cytosol] + phosphate [cytosol]
   MetaNetX MNXR2227

53. Ferrichrome transport via ABC module (FECRMabc)
   ATP [cytosol] + Ferrichrome [extracellular space] + H2O [cytosol] => ADP [cytosol] + Ferrichrome [cytosol] + H+ [cytosol] + phosphate [cytosol]
   Genes: EFQG_RS09315 and EFQG_RS09305 and EFQG_RS09320
   MetaNetX MNXR2233

54. formate transport in via proton symport (FORt2r)
   Formate [extracellular space] + H+ [extracellular space] <=> Formate [cytosol] + H+ [cytosol]
   Genes: EFQG_RS09390
   MetaNetX MNXR2278

55. D-fructose transport via PEP:Pyr PTS (FRUpts)
   D-Fructose [extracellular space] + Phosphoenolpyruvate [cytosol] => D-Fructose 1-phosphate [cytosol] + Pyruvate [cytosol]
   Genes: unknown gene and (EFQG_RS16555 or EFQG_RS14585 or EFQG_RS11615 or EFQG_RS11610) and (EFQG_RS16555 or EFQG_RS14595 or EFQG_RS11610) and EFQG_RS17210 and (EFQG_RS11610 or EFQG_RS14595 or EFQG_RS14590 or EFQG_RS16555)
   MetaNetX MNXR82881

56. Transport of D-Fructose via Uniport (FRUt1r)
   D-Fructose [extracellular space] <=> D-Fructose [cytosol]
   MetaNetX MNXR99663

57. Galactitol transport via PEP:Pyr PTS (GALTpts)
   galactitol [extracellular space] + Phosphoenolpyruvate [cytosol] => Galactitol 1-phosphate [cytosol] + Pyruvate [cytosol]
   Genes: (EFQG_RS08510 or EFQG_RS19980) and EFQG_RS17210 and EFQG_RS19990 and (EFQG_RS08505 or EFQG_RS19985) and unknown gene
   MetaNetX MNXR2532

58. D-galactose transport via ABC system (GALabc), EC 3.6.3.17
   ATP [cytosol] + D-Galactose [extracellular space] + H2O [cytosol] => ADP [cytosol] + D-Galactose [cytosol] + H+ [cytosol] + phosphate [cytosol]
   MetaNetX MNXR50923

59. Galactose Transport (Uniport) (GALt1r)
   D-Galactose [extracellular space] <=> D-Galactose [cytosol]
   MetaNetX MNXR100025

60. D-Galactose Transport via Proton Symport (GALt2_2i)
   D-Galactose [extracellular space] + 2 H+ [extracellular space] => D-Galactose [cytosol] + 2 H+ [cytosol]
   Genes: EFQG_RS13430

61. D-glucosamine transport via PEP:Pyr PTS (GAMpts)
   D-Glucosamine [extracellular space] + Phosphoenolpyruvate [cytosol] => D-Glucosamine 6-phosphate [cytosol] + Pyruvate [cytosol]
   Genes: unknown gene and EFQG_RS17210
   MetaNetX MNXR2545

62. gbbtn[c] ABC transport (GBBTNabc)
   ATP [cytosol] + gamma-butyrobetaine [extracellular space] + H2O [cytosol] => ADP [cytosol] + gamma-butyrobetaine [cytosol] + H+ [cytosol] + phosphate [cytosol]
   Genes: EFQG_RS13225 and EFQG_RS13220 and EFQG_RS13225
   MetaNetX MNXR93926

63. D-glucose transport via ABC system (GLCabc), EC 3.6.3.17
   ATP [cytosol] + D-glucose [extracellular space] + H2O [cytosol] => ADP [cytosol] + D-glucose [cytosol] + H+ [cytosol] + phosphate [cytosol]
   Genes: (EFQG_RS18585 and (EFQG_RS19720 or EFQG_RS18575) and (EFQG_RS18580 or EFQG_RS19725)) or EFQG_RS13785
   MetaNetX MNXR93922

64. D-glucose transport via PEP:Pyr PTS (GLCpts)
   D-glucose [extracellular space] + Phosphoenolpyruvate [cytosol] => D-Glucose 6-phosphate [cytosol] + Pyruvate [cytosol]
   Genes: (unknown gene and EFQG_RS17210 and unknown genes or (EFQG_RS10435 and EFQG_RS10435)
   MetaNetX MNXR93928

65. L-glutamine transport via ABC system (GLNabc), EC 3.6.3.21
   ATP [cytosol] + L-glutamine [extracellular space] + H2O [cytosol] => ADP [cytosol] + L-glutamine [cytosol] + H+ [cytosol] + phosphate [cytosol]
   Genes: EFQG_RS07435 and unknown genes
   MetaNetX MNXR2704

66. 4-aminobutyrate/glutamate antiport (GLUABUTt7)
   4-Aminobutanoate [cytosol] + L-glutamate [extracellular space] <=> 4-Aminobutanoate [extracellular space] + L-glutamate [cytosol]
   Genes: EFQG_RS06620 or EFQG_RS06575
   MetaNetX MNXR31598

67. Glycyl-L-asparagine transport via ABC system (GLYASNabc)
   ATP [cytosol] + Glycyl-L-asparagine [extracellular space] + H2O [cytosol] => ADP [cytosol] + Glycyl-L-asparagine [cytosol] + H+ [cytosol] + phosphate [cytosol]
   Genes: (EFQG_RS09255 or EFQG_RS13735) or (EFQG_RS13725 or EFQG_RS09265) or (EFQG_RS13730 or EFQG_RS09250) or (EFQG_RS13715 or EFQG_RS09270)
   MetaNetX MNXR66738

68. Glycyl-L-aspartate transport via ABC system (GLYASPabc)
   ATP [cytosol] + Glycyl-L-aspartate [extracellular space] + H2O [cytosol] => ADP [cytosol] + Glycyl-L-aspartate [cytosol] + H+ [cytosol] + phosphate [cytosol]
   Genes: (EFQG_RS13735 or EFQG_RS09255) or (EFQG_RS13725 or EFQG_RS09265) or (EFQG_RS13730 or EFQG_RS09250) or (EFQG_RS09270 or EFQG_RS13715)
   MetaNetX MNXR66732

69. Glycine betaine transport via ABC system (GLYBabc)
   ATP [cytosol] + glycine betaine [extracellular space] + H2O [cytosol] => ADP [cytosol] + glycine betaine [cytosol] + H+ [cytosol] + phosphate [cytosol]
   Genes: (EFQG_RS13225 and EFQG_RS13220 and EFQG_RS13225) or EFQG_RS08000 or EFQG_RS08005 or EFQG_RS13220
   MetaNetX MNXR2744

70. Gly-Cys ABC transporter (GLYCYSabc)
   ATP [cytosol] + Gly-Cys [extracellular space] + H2O [cytosol] => ADP [cytosol] + Gly-Cys [cytosol] + H+ [cytosol] + phosphate [cytosol]
   Genes: (EFQG_RS09255 or EFQG_RS13735) or (EFQG_RS09265 or EFQG_RS13725) or (EFQG_RS09250 or EFQG_RS13730) or (EFQG_RS09270 or EFQG_RS13715)
   MetaNetX MNXR29608

71. Glycerol Transport via Channel (GLYCt)
   Glycerol [cytosol] <=> Glycerol [extracellular space]
   Genes: EFQG_RS09345 or EFQG_RS10290
   MetaNetX MNXR100343

72. Glycyl-L-glutamine transport via ABC system (GLYGLNabc)
   ATP [cytosol] + Glycyl-L-glutamine [extracellular space] + H2O [cytosol] => ADP [cytosol] + Glycyl-L-glutamine [cytosol] + H+ [cytosol] + phosphate [cytosol]
   Genes: (EFQG_RS09255 or EFQG_RS13735) or (EFQG_RS09265 or EFQG_RS13725) or (EFQG_RS13730 or EFQG_RS09250) or (EFQG_RS13715 or EFQG_RS09270)
   MetaNetX MNXR66739

73. Glycyl-L-glutamate transport via ABC system (GLYGLUabc)
   ATP [cytosol] + Glycyl-L-glutamate [extracellular space] + H2O [cytosol] => ADP [cytosol] + Glycyl-L-glutamate [cytosol] + H+ [cytosol] + phosphate [cytosol]
   Genes: (EFQG_RS13735 or EFQG_RS09255) or (EFQG_RS13725 or EFQG_RS09265) or (EFQG_RS09250 or EFQG_RS13730) or (EFQG_RS13715 or EFQG_RS09270)
   MetaNetX MNXR66729

74. Transport of Glycylleucine by the Apical Pept1 Amino Acid Transporters (GLYLEUPEPT1tc)
   Glycylleucine [extracellular space] + H+ [extracellular space] => Glycylleucine [cytosol] + H+ [cytosol]
   Genes: (EFQG_RS13735 or EFQG_RS09255) or (EFQG_RS09265 or EFQG_RS13725) or (EFQG_RS13730 or EFQG_RS09250) or (EFQG_RS13715 or EFQG_RS09270)
   MetaNetX MNXR100350

75. Glycyl-L-methionine transport via ABC system (GLYMETabc)
   ATP [cytosol] + Glycyl-L-methionine [extracellular space] + H2O [cytosol] => ADP [cytosol] + Glycyl-L-methionine [cytosol] + H+ [cytosol] + phosphate [cytosol]
   Genes: (EFQG_RS13735 or EFQG_RS09255) or (EFQG_RS13725 or EFQG_RS09265) or (EFQG_RS09250 or EFQG_RS13730) or (EFQG_RS13715 or EFQG_RS09270)
   MetaNetX MNXR66730

76. Glycyl-L-phenylalanine transport via ABC system (GLYPHEabc)
   ATP [cytosol] + Glycylphenylalanine [extracellular space] + H2O [cytosol] => ADP [cytosol] + Glycylphenylalanine [cytosol] + H+ [cytosol] + phosphate [cytosol]
   Genes: (EFQG_RS09255 or EFQG_RS13735) or (EFQG_RS09265 or EFQG_RS13725) or (EFQG_RS13730 or EFQG_RS09250) or (EFQG_RS09270 or EFQG_RS13715)
   MetaNetX MNXR29610

77. Glycyl-L-proline transport via ABC system (GLYPROabc)
   ATP [cytosol] + Glycylproline [extracellular space] + H2O [cytosol] => ADP [cytosol] + Glycylproline [cytosol] + H+ [cytosol] + phosphate [cytosol]
   Genes: (EFQG_RS13735 or EFQG_RS09255) or (EFQG_RS13725 or EFQG_RS09265) or (EFQG_RS09250 or EFQG_RS13730) or (EFQG_RS09270 or EFQG_RS13715)
   MetaNetX MNXR27780